TBepi2754 (celawson87/reverseEcology): Histidine metabolism
Organism: an organism or community that the file does not name
15 reactions and 19 genes.
The model file names no subsystems; reactions are grouped by the subsystem or pathway that their identifiers have in BiGG, VMH, KEGG or MetaCyc, so a group may be only a fragment of its pathway.

1. L-Histidinol-phosphate phosphohydrolase (rxn02160_c), EC 3.1.3.15
   H2O + L-histidinol-phosphate → Phosphate + H+ + L-Histidinol  (cytosol)
   Genes: TBepi2754_CDS_2037

2. L-Histidinol:NAD+ oxidoreductase (rxn02159_c), EC 1.1.1.23
   NAD + L-Histidinol ⇌ L-Histidinal + H+ + NADH  (cytosol)
   Genes: TBepi2754_CDS_1840

3. L-Histidinal:NAD+ oxidoreductase (rxn00863_c), EC 1.1.1.23
   NAD + H2O + L-Histidinal → L-Histidine + NADH + 2 H+  (cytosol)
   Genes: TBepi2754_CDS_1840

4. L-Histidine ammonia-lyase (rxn00867_c), EC 4.3.1.3
   L-Histidine → NH3 + Urocanate  (cytosol)
   Genes: TBepi2754_CDS_2339

5. 4,5-Dihydro-4-oxo-5-imidazolepropanoate hydro-lyase (rxn02085_c), EC 4.2.1.49
   4-Imidazolone-5-propanoate ⇌ H2O + Urocanate  (cytosol)
   Genes: TBepi2754_CDS_2337

6. Imidazole acetaldehyde:NAD+ oxidoreductase (rxn02853_c), EC 1.2.1.3
   H2O + NAD + Imidazole acetaldehyde → 4-Imidazoleacetate + NADH + 2 H+  (cytosol)
   Genes: TBepi2754_CDS_1951 or TBepi2754_CDS_1900 or TBepi2754_CDS_1952 or TBepi2754_CDS_2226

7. 4-imidazolone-5-propanoate amidohydrolase (rxn01642_c), EC 3.5.2.7
   4-Imidazolone-5-propanoate + H2O → N-Formimino-L-glutamate  (cytosol)
   Genes: TBepi2754_CDS_2338

8. 5-Amino-2-oxopentanoate:2-oxoglutarate aminotransferase (rxn02320_c), EC 2.6.1.9
   2-Oxoglutarate + L-histidinol-phosphate ⇌ imidazole acetol-phosphate + L-Glutamate  (cytosol)
   Genes: TBepi2754_CDS_1839 and unknown gene

9. N-Formimino-L-glutamate formiminohydrolase (rxn01639_c), EC 3.5.3.8
   L-Glutamate + Formamide → N-Formimino-L-glutamate + H2O  (cytosol)
   Genes: TBepi2754_CDS_2340

10. 1-(5-Phospho-D-ribosyl)-ATP:pyrophosphate phosphoribosyl-transferase (rxn00789_c), EC 2.4.2.17
   ATP + PRPP → PPi + Phosphoribosyl-ATP  (cytosol)
   Genes: TBepi2754_CDS_1490

11. Phosphoribosyl-ATP pyrophosphohydrolase (rxn02834_c), EC 3.6.1.31
   Phosphoribosyl-ATP + H2O → Phosphoribosyl-AMP + PPi  (cytosol)
   Genes: TBepi2754_CDS_1491 and TBepi2754_CDS_1654

12. 1-(5-phospho-D-ribosyl)-AMP 1,6-hydrolase (rxn02835_c), EC 3.5.4.19
   Phosphoribosyl-AMP + H2O ⇌ phosphoribosylformiminoaicar-phosphate  (cytosol)
   Genes: TBepi2754_CDS_1491 and TBepi2754_CDS_1654

13. N-(5'-Phospho-D-ribosylformimino)-5-amino-1- (rxn03175_c), EC 5.3.1.16
   phosphoribosylformiminoaicar-phosphate ⇌ phosphoribulosylformimino-AICAR-phosphate  (cytosol)
   Genes: TBepi2754_CDS_1836

14. Imidazole-glycerol-3-phosphate synthase (rxn03135_c), EC 2.4.2.-, 4.1.3.-, 4.3.2.10
   L-Glutamine + phosphoribulosylformimino-AICAR-phosphate → AICAR + L-Glutamate + D-erythro-imidazol-glycerol-phosphate + H+  (cytosol)
   Genes: (TBepi2754_CDS_1653 or TBepi2754_CDS_1835) and TBepi2754_CDS_1837

15. D-erythro-1-(Imidazol-4-yl)glycerol 3-phosphate hydro-lyase (rxn02473_c), EC 4.2.1.19
   D-erythro-imidazol-glycerol-phosphate → H2O + imidazole acetol-phosphate  (cytosol)
   Genes: TBepi2754_CDS_1838